One subsystem of P2_E9 (Mvgnu/glyclact), a genome-scale metabolic model of an organism or community that the file does not name: 3 reactions and 1 gene.
The model file names no subsystems; reactions are grouped by the subsystem or pathway that their identifiers have in BiGG, VMH, KEGG or MetaCyc, so a group may be only a fragment of its pathway.

1. Adenylate kinase (d form)
   DAMP + DATP ⇌ 2 DADP  (cytosol)
   MetaNetX MNXR95454

2. Nucleoside-diphosphatase (dUDP), EC 3.6.1.23
   DUDP + H2O → DUMP + H+ + Phosphate  (cytosol)
   MetaNetX MNXR101932

3. Nucleoside-diphosphate kinase (ATP dIDP), EC 2.7.4.6
   ATP + DIDP; 2'-deoxyinosine-5'-diphosphate(3-) ⇌ ADP + DITP(4-)  (cytosol)
   Genes: OECLPOMC_01925
   Rhea 30939, 30940; KEGG R03530; MetaNetX MNXR101934

Subsystem: Nucleotides